Pathway: Metabolic pathways - Ruminococcus champanellensis (part 4 of 4)
KEGG pathway rch01100
Organism: Ruminococcus champanellensis (Prokaryotes > Bacteria > Clostridia > Ruminococcus)
The steps and any description are KEGG's general ones. This genome's genes are matched to them by orthology.
Only part of this genome's gene assignments is listed here.

Further reactions
  UMP <=> Uridine. GTP + Uridine <=> GDP + UMP (R00968, EC 2.7.1.48). Catalysed by uridine kinase: RUM_09010.
  UMP <=> Uridine. ITP + Uridine <=> IDP + UMP (R00970). Catalysed by uridine kinase: RUM_09010.
  UMP <=> Uridine. dGTP + Uridine <=> dGDP + UMP (R01880). Catalysed by uridine kinase: RUM_09010.
  UMP <=> Uridine. dTTP + Uridine <=> dTDP + UMP (R02097). Catalysed by uridine kinase: RUM_09010.
  UMP <=> Uridine. dCTP + Uridine <=> dCDP + UMP (R02327). Catalysed by uridine kinase: RUM_09010.
  UMP <=> Uridine. dUTP + Uridine <=> dUDP + UMP (R02332). Catalysed by uridine kinase: RUM_09010.
  Thiamin diphosphate <=> Thiamin monophosphate. Thiamin diphosphate + H2O <=> Thiamin monophosphate + Orthophosphate (R00615, EC 3.6.1.-). Catalysed by ribosome biogenesis GTPase / thiamine phosphate phosphatase: RUM_08450.
  Thiamin diphosphate <=> Thiamin triphosphate. Thiamin diphosphate + ADP <=> Thiamin triphosphate + AMP (R11319, EC 2.7.4.3). Catalysed by adenylate kinase: RUM_14880.
  UDP-N-acetylmuramoyl-L-alanyl-gamma-D-glutamyl-meso-2,6-diaminopimelate <=> UDP-N-acetylmuramoyl-L-alanyl-D-glutamyl-6-carboxy-L-lysyl-D-alanyl-D-alanine. ATP + UDP-N-acetylmuramoyl-L-alanyl-gamma-D-glutamyl-meso-2,6-diaminopimelate + D-Alanyl-D-alanine <=> ADP + Orthophosphate + UDP-N-acetylmuramoyl-L-alanyl-D-glutamyl-6-carboxy-L-lysyl-D-alanyl-D-alanine (R04617, EC 6.3.2.10). Catalysed by UDP-N-acetylmuramoyl-tripeptide--D-alanyl-D-alanine ligase: RUM_15030.
  UDP-N-acetylmuramoyl-L-alanyl-D-glutamyl-6-carboxy-L-lysyl-D-alanyl-D-alanine <=> Undecaprenyl-diphospho-N-acetylmuramoyl-L-alanyl-D-glutamyl-meso-2,6-diaminopimeloyl-D-alanyl-D-alanine. UDP-N-acetylmuramoyl-L-alanyl-D-glutamyl-6-carboxy-L-lysyl-D-alanyl-D-alanine + di-trans,poly-cis-Undecaprenyl phosphate <=> UMP + Undecaprenyl-diphospho-N-acetylmuramoyl-L-alanyl-D-glutamyl-meso-2,6-diaminopimeloyl-D-alanyl-D-alanine (R05630, EC 2.7.8.13). Catalysed by phospho-N-acetylmuramoyl-pentapeptide-transferase: RUM_15040.
  Undecaprenyl-diphospho-N-acetylmuramoyl-L-alanyl-D-glutamyl-meso-2,6-diaminopimeloyl-D-alanyl-D-alanine <=> Undecaprenyl-diphospho-N-acetylmuramoyl-(N-acetylglucosamine)-L-alanyl-D-glutamyl-meso-2,6-diaminopimeloyl-D-alanyl-D-alanine. Undecaprenyl-diphospho-N-acetylmuramoyl-L-alanyl-D-glutamyl-meso-2,6-diaminopimeloyl-D-alanyl-D-alanine + UDP-N-acetyl-alpha-D-glucosamine <=> Undecaprenyl-diphospho-N-acetylmuramoyl-(N-acetylglucosamine)-L-alanyl-D-glutamyl-meso-2,6-diaminopimeloyl-D-alanyl-D-alanine + UDP (R05032, EC 2.4.1.227). Catalysed by UDP-N-acetylglucosamine--N-acetylmuramyl-(pentapeptide) pyrophosphoryl-undecaprenol N-acetylglucosamine transferase: RUM_15060.
  UDP-glucose <=> D-Glucose 1-phosphate. UDP-glucose + H2O <=> UMP + D-Glucose 1-phosphate (R00287, EC 3.6.1.9). Catalysed by nucleoside triphosphate diphosphatase: RUM_10090.
  Sucrose <=> D-Glucose + D-Fructose. Sucrose + H2O <=> D-Fructose + D-Glucose (R00801, EC 3.2.1.20). Catalysed by alpha-glucosidase: RUM_16530.
  Cellobiose <=> D-Glucose. Cellobiose + H2O <=> 2 D-Glucose (R00306, EC 3.2.1.21). Catalysed by beta-glucosidase: RUM_19200; beta-glucosidase: RUM_10120.
  Cellobiose <=> D-Glucose 1-phosphate. Cellobiose + Orthophosphate <=> D-Glucose 1-phosphate + D-Glucose (R00952, EC 2.4.1.20). Catalysed by cellobiose phosphorylase: RUM_23330.
  Cellulose <=> Cellodextrin. Cellulose + H2O <=> Cellulose + Cellodextrin (R11307, EC 3.2.1.4). Catalysed by endoglucanase: RUM_02800, RUM_05520, RUM_08690, RUM_13140.
  Cellodextrin <=> Cellobiose. Cellodextrin + (n-2) H2O <=> (n-2) D-Glucose + Cellobiose (R02887, EC 3.2.1.21). Catalysed by beta-glucosidase: RUM_19200; beta-glucosidase: RUM_10120.
  Cellodextrin <=> Cellobiose (R11308, EC 3.2.1.4). Catalysed by endoglucanase: RUM_02800, RUM_05520, RUM_08690, RUM_13140.
  beta-D-Glucoside <=> D-Glucose. beta-D-Glucoside + H2O <=> D-Glucose + ROH (R03527, EC 3.2.1.21). Catalysed by beta-glucosidase: RUM_19200; beta-glucosidase: RUM_10120.
  Phenylacetyl-CoA <=> Phenylacetic acid. Phenylacetyl-CoA + H2O <=> Phenylacetic acid + CoA (R09840, EC 3.1.2.-). Catalysed by acyl-CoA thioesterase: RUM_06590.
  Nicotinate D-ribonucleotide <=> Nicotinate. Nicotinate D-ribonucleotide + Diphosphate + ADP + Orthophosphate <=> Nicotinate + 5-Phospho-alpha-D-ribose 1-diphosphate + ATP + H2O + H+ (R01724, EC 6.3.4.21). Catalysed by nicotinate phosphoribosyltransferase: RUM_16800.
  Nicotinate D-ribonucleotide <=> Deamino-NAD+. Deamino-NAD+ + H2O <=> AMP + Nicotinate D-ribonucleotide (R03004, EC 3.6.1.9). Catalysed by nucleoside triphosphate diphosphatase: RUM_10090.
  Nicotinate D-ribonucleotide <=> Nicotinate D-ribonucleoside. Nicotinate D-ribonucleotide + H2O <=> Nicotinate D-ribonucleoside + Orthophosphate (R03346, EC 3.1.3.5). Catalysed by 5'/3'-nucleotidase: RUM_20660.
  Nicotinate D-ribonucleoside <=> Nicotinate. Nicotinate D-ribonucleoside + Orthophosphate <=> Nicotinate + alpha-D-Ribose 1-phosphate + H+ (R02295, EC 2.4.2.1). Catalysed by purine-nucleoside phosphorylase: RUM_23680.
  NAD+ <=> NADP+. ATP + NAD+ <=> ADP + NADP+ (R00104, EC 2.7.1.23). Catalysed by NAD+ kinase: RUM_19070.
  NAD+ <=> Nicotinamide. NAD+ + Histone N6-acetyl-L-lysine + H2O <=> Nicotinamide + Histone-L-lysine + O-Acetyl-ADP-ribose + H+ (R10633, EC 2.3.1.286). Catalysed by NAD-dependent protein deacetylase/lipoamidase: RUM_15280.
  NAD+ <=> Nicotinamide. NAD+ + Protein N6-acetyl-L-lysine + H2O <=> Nicotinamide + Protein lysine + O-Acetyl-ADP-ribose + H+ (R10634, EC 2.3.1.286). Catalysed by NAD-dependent protein deacetylase/lipoamidase: RUM_15280.
  dGDP <=> dGTP. dGTP + Pyruvate <=> dGDP + Phosphoenolpyruvate (R01858, EC 2.7.1.40). Catalysed by pyruvate kinase: RUM_21920.
  dGDP <=> dGMP. ATP + dGMP <=> ADP + dGDP (R02090, EC 2.7.4.8). Catalysed by guanylate kinase: RUM_08350.
  dCDP <=> dCMP. ATP + dCMP <=> ADP + dCDP (R01665, EC 2.7.4.25). Catalysed by CMP/dCMP kinase: RUM_22130.
  1,4-beta-D-Mannan <=> D-Mannose. 1,4-beta-D-Mannan + (n-1) H2O <=> n D-Mannose (R01332, EC 3.2.1.78). Catalysed by mannan endo-1,4-beta-mannosidase: RUM_15270, RUM_21270.
  Indole <=> L-Tryptophan. L-Serine + Indole <=> L-Tryptophan + H2O (R00674, EC 4.2.1.20). Catalysed by tryptophan synthase alpha chain: RUM_09090; tryptophan synthase beta chain: RUM_09080; tryptophan synthase beta chain: RUM_02600.
  Pyridoxamine phosphate <=> Pyridoxamine. ATP + Pyridoxamine <=> ADP + Pyridoxamine phosphate (R02493, EC 2.7.1.35). Catalysed by pyridoxine kinase: RUM_02290.
  O-Phospho-L-serine <=> L-Cysteine. O-Phospho-L-serine + Hydrogen sulfide <=> L-Cysteine + Orthophosphate (R07274, EC 2.5.1.47). Catalysed by cysteine synthase: RUM_08320.
  Thiamine <=> 5-(2-Hydroxyethyl)-4-methylthiazole + 4-Amino-5-hydroxymethyl-2-methylpyrimidine. Thiamine + H2O <=> 4-Amino-5-hydroxymethyl-2-methylpyrimidine + 5-(2-Hydroxyethyl)-4-methylthiazole + H+ (R02133, EC 3.5.99.2). Catalysed by thiaminase (transcriptional activator TenA): RUM_01540.
  4-Amino-5-aminomethyl-2-methylpyrimidine <=> 4-Amino-5-hydroxymethyl-2-methylpyrimidine. 4-Amino-5-aminomethyl-2-methylpyrimidine + H2O <=> 4-Amino-5-hydroxymethyl-2-methylpyrimidine + Ammonia (R09993, EC 3.5.99.2). Catalysed by thiaminase (transcriptional activator TenA): RUM_01540.
  Thymine <=> Thymidine. Thymidine + Orthophosphate <=> Thymine + 2-Deoxy-D-ribose 1-phosphate (R01570, EC 2.4.2.2). Catalysed by pyrimidine-nucleoside phosphorylase: RUM_23880.
  Thymidine <=> dTMP. ATP + Thymidine <=> ADP + dTMP (R01567, EC 2.7.1.21). Catalysed by thymidine kinase: RUM_06920.
  dTTP <=> dTMP. dTTP + H2O <=> dTMP + Diphosphate (R11323, EC 3.6.1.9, 3.6.1.-). Catalysed by nucleoside triphosphate diphosphatase: RUM_10090; nucleoside triphosphate pyrophosphatase: RUM_15550.
  Thymidine <=> dTMP. dTMP + H2O <=> Thymidine + Orthophosphate (R01569, EC 3.1.3.5). Catalysed by 5'/3'-nucleotidase: RUM_20660.
  Biotin <=> Biotinyl-5'-AMP. ATP + Biotin <=> Diphosphate + Biotinyl-5'-AMP (R01074, EC 6.3.4.15). Catalysed by BirA family transcriptional regulator, biotin operon repressor / biotin---[acetyl-CoA-carboxylase] ligase: RUM_19500.
  Biotinyl-5'-AMP <=> Holo-[carboxylase]. Biotinyl-5'-AMP + Apo-[carboxylase] <=> AMP + Holo-[carboxylase] (R05145, EC 6.3.4.15). Catalysed by BirA family transcriptional regulator, biotin operon repressor / biotin---[acetyl-CoA-carboxylase] ligase: RUM_19500.
  Starch <=> Dextrin. Starch <=> Dextrin + Maltose (R02112, EC 3.2.1.133). Catalysed by cyclomaltodextrinase / maltogenic alpha-amylase / neopullulanase: RUM_22620.
  Cyclomaltodextrin <=> Maltodextrin. Cyclomaltodextrin + H2O <=> Maltodextrin (R03122, EC 3.2.1.54). Catalysed by cyclomaltodextrinase / maltogenic alpha-amylase / neopullulanase: RUM_22620.
  Maltodextrin <=> Maltose. Maltodextrin + H2O <=> Maltose (R11262, EC 3.2.1.133). Catalysed by cyclomaltodextrinase / maltogenic alpha-amylase / neopullulanase: RUM_22620.
  Maltose <=> D-Glucose. Maltose + H2O <=> 2 D-Glucose (R00028, EC 3.2.1.20). Catalysed by alpha-glucosidase: RUM_16530.
  Tetrahydrobiopterin <=> 7,8-Dihydrobiopterin. Tetrahydrobiopterin + NADP+ <=> 7,8-Dihydrobiopterin + NADPH + H+ (R11765, EC 1.5.1.3). Catalysed by dihydrofolate reductase: RUM_01190.
  Naringenin <=> Naringenin 7-O-beta-D-glucoside. Naringenin 7-O-beta-D-glucoside + H2O <=> Naringenin + beta-D-Glucose (R13081, EC 3.2.1.21). Catalysed by beta-glucosidase: RUM_19200; beta-glucosidase: RUM_10120.
  (S)-4-Hydroxymandelonitrile <=> Dhurrin. Dhurrin + H2O <=> (S)-4-Hydroxymandelonitrile + beta-D-Glucose (R10035, EC 3.2.1.21). Catalysed by beta-glucosidase: RUM_19200; beta-glucosidase: RUM_10120.
  Sphingosine <=> Psychosine. Psychosine + H2O <=> D-Galactose + Sphingosine (R13179, EC 3.2.1.46). Catalysed by galactosylceramidase: RUM_07020.
  N-Acylsphingosine <=> Galactosylceramide. Galactosylceramide + H2O <=> D-Galactose + N-Acylsphingosine (R03617, EC 3.2.1.46). Catalysed by galactosylceramidase: RUM_07020.
  Propanoate <=> Propanoyl-CoA. ATP + Propanoate + CoA <=> AMP + Diphosphate + Propanoyl-CoA (R00925, EC 6.2.1.1). Catalysed by acetyl-CoA synthetase: RUM_09930, RUM_13160.
  Propanoate <=> Propanoyl phosphate. ATP + Propanoate <=> ADP + Propanoyl phosphate (R01353, EC 2.7.2.1). Catalysed by acetate kinase: RUM_02070.
  D-Tagatose 6-phosphate <=> D-Tagatose 1,6-bisphosphate. D-Tagatose 6-phosphate + ATP <=> D-Tagatose 1,6-bisphosphate + ADP (R03236, EC 2.7.1.11). Catalysed by 6-phosphofructokinase 1: RUM_16690; ATP-dependent phosphofructokinase / diphosphate-dependent phosphofructokinase: RUM_20830.
  D-Tagatose 6-phosphate <=> D-Tagatose 1,6-bisphosphate. CTP + D-Tagatose 6-phosphate <=> CDP + D-Tagatose 1,6-bisphosphate (R03237, EC 2.7.1.11). Catalysed by 6-phosphofructokinase 1: RUM_16690.
  D-Tagatose 6-phosphate <=> D-Tagatose 1,6-bisphosphate. UTP + D-Tagatose 6-phosphate <=> UDP + D-Tagatose 1,6-bisphosphate (R03238, EC 2.7.1.11). Catalysed by 6-phosphofructokinase 1: RUM_16690.
  D-Tagatose 6-phosphate <=> D-Tagatose 1,6-bisphosphate. ITP + D-Tagatose 6-phosphate <=> IDP + D-Tagatose 1,6-bisphosphate (R03239, EC 2.7.1.11). Catalysed by 6-phosphofructokinase 1: RUM_16690.
  Agmatine <=> N1-[(S)-3-amino-3-carboxypropyl]agmatine. N1-[(S)-3-amino-3-carboxypropyl]agmatine + NADP+ + H2O <=> Agmatine + L-Aspartate 4-semialdehyde + NADPH + H+ (R13291, EC 1.5.1.55). Catalysed by carboxyaminopropylagmatine dehydrogenase: RUM_16860.
  N1-[(S)-3-amino-3-carboxypropyl]agmatine <=> N1-(3-Aminopropyl)agmatine. N1-[(S)-3-amino-3-carboxypropyl]agmatine <=> N1-(3-Aminopropyl)agmatine + CO2 (R13284, EC 4.1.1.127). Catalysed by carboxyaminopropylagmatine decarboxylase: RUM_16870.
  3,4-Dihydroxymandelaldehyde <=> 3,4-Dihydroxyphenylethyleneglycol. 3,4-Dihydroxyphenylethyleneglycol + NAD+ <=> 3,4-Dihydroxymandelaldehyde + NADH + H+ (R04880, EC 1.1.1.1). Catalysed by acetaldehyde dehydrogenase / alcohol dehydrogenase: RUM_00890.
  3'-Phosphoadenylyl sulfate <=> Adenylyl sulfate. 3'-Phosphoadenylyl sulfate + H2O <=> Adenylyl sulfate + Orthophosphate (R00508, EC 3.1.3.7). Catalysed by bifunctional oligoribonuclease and PAP phosphatase NrnA: RUM_04390.
  Arabinan <=> L-Arabinose. Arabinan + H2O <=> Arabinan + L-Arabinose (R01762, EC 3.2.1.55). Catalysed by arabinoxylan arabinofuranohydrolase: RUM_14020.
  Raffinose <=> Sucrose. Raffinose + H2O <=> D-Galactose + Sucrose (R01103, EC 3.2.1.22). Catalysed by alpha-galactosidase: RUM_03230, RUM_10930.
  Melibiose <=> D-Glucose. Melibiose + H2O <=> D-Galactose + D-Glucose (R01101, EC 3.2.1.22). Catalysed by alpha-galactosidase: RUM_03230, RUM_10930.
  D-Gal alpha 1->6D-Gal alpha 1->6D-Glucose <=> D-Galactose. D-Gal alpha 1->6D-Gal alpha 1->6D-Glucose + H2O <=> D-Galactose + Melibiose (R05549, EC 3.2.1.22). Catalysed by alpha-galactosidase: RUM_03230, RUM_10930.
  Raffinose <=> Stachyose. Stachyose + H2O <=> Raffinose + D-Galactose (R03634, EC 3.2.1.22). Catalysed by alpha-galactosidase: RUM_03230, RUM_10930.
  sn-Glycerol 3-phosphate <=> Glycerone phosphate. sn-Glycerol 3-phosphate + NAD+ <=> Glycerone phosphate + NADH + H+ (R00842, EC 1.1.1.94). Catalysed by glycerol-3-phosphate dehydrogenase (NAD(P)+): RUM_04740.
  sn-Glycerol 3-phosphate <=> Glycerone phosphate. sn-Glycerol 3-phosphate + NADP+ <=> Glycerone phosphate + NADPH + H+ (R00844, EC 1.1.1.94). Catalysed by glycerol-3-phosphate dehydrogenase (NAD(P)+): RUM_04740.
  sn-Glycerol 3-phosphate <=> 1-Acyl-sn-glycerol 3-phosphate. Acyl phosphate + sn-Glycerol 3-phosphate <=> 1-Acyl-sn-glycerol 3-phosphate + Orthophosphate (R12241, EC 2.3.1.275). Catalysed by acyl phosphate:glycerol-3-phosphate acyltransferase: RUM_04750.
  Lactosylceramide <=> Globotriaosylceramide. H2O + Globotriaosylceramide <=> D-Galactose + Lactosylceramide (R05961, EC 3.2.1.22). Catalysed by alpha-galactosidase: RUM_03230, RUM_10930.
  Pectate <=> 4-(4-Deoxy-alpha-D-gluc-4-enuronosyl)-D-galacturonate. Pectate <=> 4-(4-Deoxy-alpha-D-gluc-4-enuronosyl)-D-galacturonate + Pectate (R02361, EC 4.2.2.2). Catalysed by pectate lyase: RUM_11790.
  CDP-diacylglycerol <=> Phosphatidylglycerophosphate. CDP-diacylglycerol + sn-Glycerol 3-phosphate <=> CMP + Phosphatidylglycerophosphate (R01801, EC 2.7.8.5). Catalysed by CDP-diacylglycerol---glycerol-3-phosphate 3-phosphatidyltransferase: RUM_03720.
  Phosphatidylglycerophosphate <=> Phosphatidylglycerol. Phosphatidylglycerophosphate + H2O <=> Phosphatidylglycerol + Orthophosphate (R02029, EC 3.1.3.27). Catalysed by phosphatidylglycerophosphatase: RUM_13060.
  Cardiolipin <=> Phosphatidylglycerol. 2 Phosphatidylglycerol <=> Cardiolipin + Glycerol (R07390, EC 2.7.8.-). Catalysed by cardiolipin synthase A/B: RUM_20890.
  D-Glucose 6-phosphate <=> D-Glucose. ATP + D-Glucose <=> ADP + D-Glucose 6-phosphate (R00299, EC 2.7.1.2). Catalysed by glucokinase: RUM_03190.
  D-Glucose 6-phosphate <=> D-Fructose 6-phosphate (R00771, EC 5.3.1.9). Catalysed by glucose-6-phosphate isomerase: RUM_04800.
  L-Asparagine <=> L-Aspartate. ATP + L-Aspartate + L-Glutamine + H2O <=> AMP + Diphosphate + L-Asparagine + L-Glutamate (R00578, EC 6.3.5.4). Catalysed by asparagine synthase (glutamine-hydrolysing): RUM_04700.
  ITP <=> IMP. ITP + H2O <=> IMP + Diphosphate (R00720, EC 3.6.1.66). Catalysed by XTP/dITP diphosphohydrolase: RUM_12970; nucleoside triphosphate diphosphatase: RUM_10090.
  Ethanol <=> Acetaldehyde. Ethanol + NAD+ <=> Acetaldehyde + NADH + H+ (R00754, EC 1.1.1.1). Catalysed by acetaldehyde dehydrogenase / alcohol dehydrogenase: RUM_00890.
  P1,P4-Bis(5'-uridyl) tetraphosphate <=> UTP. P1,P4-Bis(5'-uridyl) tetraphosphate + H2O <=> UTP + UMP (R00969, EC 3.6.1.17). Catalysed by bis(5'-nucleosidyl)-tetraphosphatase: RUM_04020.
  ADP-ribose <=> D-Ribose 5-phosphate. ADP-ribose + H2O <=> AMP + D-Ribose 5-phosphate (R01054, EC 3.6.1.13, 3.6.1.-). Catalysed by ADP-ribose diphosphatase: RUM_09890.
  Butanal <=> Butanoyl-CoA. Butanal + CoA + NAD+ <=> Butanoyl-CoA + NADH + H+ (R01172, EC 1.2.1.10). Catalysed by acetaldehyde dehydrogenase / alcohol dehydrogenase: RUM_00890.
  P1,P4-Bis(5'-guanosyl) tetraphosphate <=> GTP. P1,P4-Bis(5'-guanosyl) tetraphosphate + H2O <=> GTP + GMP (R01232, EC 3.6.1.17). Catalysed by bis(5'-nucleosidyl)-tetraphosphatase: RUM_04020.
  D-Xylose <=> D-Xylulose (R01432, EC 5.3.1.5). Catalysed by xylose isomerase: RUM_11300.
  Cob(I)alamin <=> Cobamide coenzyme. ATP + Cob(I)alamin <=> Triphosphate + Cobamide coenzyme (R01492, EC 2.5.1.17). Catalysed by cob(I)alamin adenosyltransferase: RUM_21090.
  Deoxycytidine <=> dCMP. dCMP + H2O <=> Deoxycytidine + Orthophosphate (R01664, EC 3.1.3.5). Catalysed by 5'/3'-nucleotidase: RUM_20660.
  (R)-S-Lactoylglutathione <=> (R)-Lactate. (R)-S-Lactoylglutathione + H2O <=> Glutathione + (R)-Lactate (R01736, EC 3.1.2.6). Catalysed by hydroxyacylglutathione hydrolase: RUM_06660.
  Nicotinamide-beta-riboside <=> Nicotinamide. Nicotinamide-beta-riboside + Orthophosphate <=> Nicotinamide + alpha-D-Ribose 1-phosphate (R02294, EC 2.4.2.1). Catalysed by purine-nucleoside phosphorylase: RUM_23680.
  Nicotinamide-beta-riboside <=> Nicotinamide D-ribonucleotide. Nicotinamide D-ribonucleotide + H2O <=> Nicotinamide-beta-riboside + Orthophosphate (R02323, EC 3.1.3.5). Catalysed by 5'/3'-nucleotidase: RUM_20660.
  Nicotinamide D-ribonucleotide <=> NAD+. NAD+ + H2O <=> AMP + Nicotinamide D-ribonucleotide (R00103, EC 3.6.1.9). Catalysed by nucleoside triphosphate diphosphatase: RUM_10090.
  Nicotinamide D-ribonucleotide <=> NAD+. ATP + Nicotinamide D-ribonucleotide <=> Diphosphate + NAD+ (R00137, EC 2.7.7.18). Catalysed by nicotinate-nucleotide adenylyltransferase: RUM_12990.
  Deoxycytidine <=> Deoxyuridine. Deoxycytidine + H2O <=> Deoxyuridine + Ammonia (R02485, EC 3.5.4.5). Catalysed by cytidine deaminase: RUM_16290.
  Deoxyuridine <=> dUMP. ATP + Deoxyuridine <=> ADP + dUMP (R02099, EC 2.7.1.21). Catalysed by thymidine kinase: RUM_06920.
  Deoxyuridine <=> dUMP. dUMP + H2O <=> Deoxyuridine + Orthophosphate (R02102, EC 3.1.3.5). Catalysed by 5'/3'-nucleotidase: RUM_20660.
  Deoxyuridine <=> Uracil. Deoxyuridine + Orthophosphate <=> Uracil + 2-Deoxy-D-ribose 1-phosphate (R02484, EC 2.4.2.2, 2.4.2.1). Catalysed by pyrimidine-nucleoside phosphorylase: RUM_23880; purine-nucleoside phosphorylase: RUM_23680.
  beta-D-Fructose 6-phosphate <=> alpha-D-Glucose 6-phosphate. alpha-D-Glucose 6-phosphate <=> beta-D-Fructose 6-phosphate (R02740, EC 5.3.1.9). Catalysed by glucose-6-phosphate isomerase: RUM_04800.
  3-Oxoacyl-[acyl-carrier protein] <=> (3R)-3-Hydroxyacyl-[acyl-carrier protein]. (3R)-3-Hydroxyacyl-[acyl-carrier protein] + NADP+ <=> 3-Oxoacyl-[acyl-carrier protein] + NADPH + H+ (R02767, EC 1.1.1.100). Catalysed by 3-oxoacyl-[acyl-carrier protein] reductase: RUM_00720.
  (3R)-3-Hydroxyacyl-[acyl-carrier protein] <=> trans-2,3-Dehydroacyl-[acyl-carrier protein]. (3R)-3-Hydroxyacyl-[acyl-carrier protein] <=> trans-2,3-Dehydroacyl-[acyl-carrier protein] + H2O (R10208, EC 4.2.1.59). Catalysed by 3-hydroxyacyl-[acyl-carrier-protein] dehydratase: RUM_23540.
  UDP-N-acetylmuramoyl-L-alanine <=> UDP-N-acetylmuramoyl-L-alanyl-D-glutamate. ATP + UDP-N-acetylmuramoyl-L-alanine + D-Glutamate <=> ADP + Orthophosphate + UDP-N-acetylmuramoyl-L-alanyl-D-glutamate (R02783, EC 6.3.2.9). Catalysed by UDP-N-acetylmuramoylalanine--D-glutamate ligase: RUM_15840.
  UDP-N-acetylmuramoyl-L-alanyl-gamma-D-glutamyl-L-lysine <=> UDPMurNAc(oyl-L-Ala-D-gamma-Glu-L-Lys-D-Ala-D-Ala). ATP + UDP-N-acetylmuramoyl-L-alanyl-gamma-D-glutamyl-L-lysine + D-Alanyl-D-alanine <=> ADP + Orthophosphate + UDPMurNAc(oyl-L-Ala-D-gamma-Glu-L-Lys-D-Ala-D-Ala) (R04573, EC 6.3.2.10). Catalysed by UDP-N-acetylmuramoyl-tripeptide--D-alanyl-D-alanine ligase: RUM_15030.
  UDPMurNAc(oyl-L-Ala-D-gamma-Glu-L-Lys-D-Ala-D-Ala) <=> MurAc(oyl-L-Ala-D-gamma-Glu-L-Lys-D-Ala-D-Ala)-diphospho-undecaprenol. UDPMurNAc(oyl-L-Ala-D-gamma-Glu-L-Lys-D-Ala-D-Ala) + di-trans,poly-cis-Undecaprenyl phosphate <=> UMP + MurAc(oyl-L-Ala-D-gamma-Glu-L-Lys-D-Ala-D-Ala)-diphospho-undecaprenol (R05629, EC 2.7.8.13). Catalysed by phospho-N-acetylmuramoyl-pentapeptide-transferase: RUM_15040.
  MurAc(oyl-L-Ala-D-gamma-Glu-L-Lys-D-Ala-D-Ala)-diphospho-undecaprenol <=> Undecaprenyl-diphospho-N-acetylmuramoyl-(N-acetylglucosamine)-L-alanyl-gamma-D-glutamyl-L-lysyl-D-alanyl-D-alanine. MurAc(oyl-L-Ala-D-gamma-Glu-L-Lys-D-Ala-D-Ala)-diphospho-undecaprenol + UDP-N-acetyl-alpha-D-glucosamine <=> Undecaprenyl-diphospho-N-acetylmuramoyl-(N-acetylglucosamine)-L-alanyl-gamma-D-glutamyl-L-lysyl-D-alanyl-D-alanine + UDP (R05662, EC 2.4.1.227). Catalysed by UDP-N-acetylglucosamine--N-acetylmuramyl-(pentapeptide) pyrophosphoryl-undecaprenol N-acetylglucosamine transferase: RUM_15060.
  P1,P4-Bis(5'-xanthosyl) tetraphosphate <=> XTP. P1,P4-Bis(5'-xanthosyl) tetraphosphate + H2O <=> XTP + Xanthosine 5'-phosphate (R02805, EC 3.6.1.17). Catalysed by bis(5'-nucleosidyl)-tetraphosphatase: RUM_04020.
  XTP <=> Xanthosine 5'-phosphate. XTP + H2O <=> Xanthosine 5'-phosphate + Diphosphate (R02720, EC 3.6.1.66). Catalysed by XTP/dITP diphosphohydrolase: RUM_12970.
  Pantetheine <=> Pantetheine 4'-phosphate. ATP + Pantetheine <=> ADP + Pantetheine 4'-phosphate (R02971, EC 2.7.1.33). Catalysed by type III pantothenate kinase: RUM_00430.
  3-Mercaptolactate <=> Mercaptopyruvate. 3-Mercaptolactate + NAD+ <=> Mercaptopyruvate + NADH + H+ (R03104, EC 1.1.1.27). Catalysed by L-lactate dehydrogenase: RUM_10940.
  UDP-N-acetylmuramoyl-L-alanine <=> UDP-N-acetylmuramate. ATP + UDP-N-acetylmuramate + L-Alanine <=> ADP + Orthophosphate + UDP-N-acetylmuramoyl-L-alanine (R03193, EC 6.3.2.8). Catalysed by UDP-N-acetylmuramate--alanine ligase: RUM_09910.
  2-Carboxy-2,5-dihydro-5-oxofuran-2-acetate <=> 2-Oxo-2,3-dihydrofuran-5-acetate. 2-Carboxy-2,5-dihydro-5-oxofuran-2-acetate <=> 2-Oxo-2,3-dihydrofuran-5-acetate + CO2 (R03470, EC 4.1.1.44). Catalysed by 4-carboxymuconolactone decarboxylase: RUM_21490.
  2',3'-Cyclic AMP <=> 3'-AMP. 2',3'-Cyclic AMP + H2O <=> 3'-AMP (R03537, EC 3.1.4.16). Catalysed by 2',3'-cyclic-nucleotide 2'-phosphodiesterase: RUM_02380.
  3'-AMP <=> Adenosine. 3'-AMP + H2O <=> Adenosine + Orthophosphate (R01562, EC 3.1.3.6). Catalysed by 5'/3'-nucleotidase: RUM_20660.
  2',3'-Cyclic UMP <=> 3'-UMP. 2',3'-Cyclic UMP + H2O <=> 3'-UMP (R03538, EC 3.1.4.16). Catalysed by 2',3'-cyclic-nucleotide 2'-phosphodiesterase: RUM_02380.
  3'-UMP <=> Uridine. 3'-UMP + H2O <=> Uridine + Orthophosphate (R01877, EC 3.1.3.6). Catalysed by 5'/3'-nucleotidase: RUM_20660.
  Carbamate <=> Carbamoyl phosphate. ATP + Carbamate <=> ADP + Carbamoyl phosphate (R01395, EC 6.3.5.5). Catalysed by carbamoyl-phosphate synthase large subunit: RUM_18730; carbamoyl-phosphate synthase small subunit: RUM_18720.
  D-Allose 6-phosphate <=> D-Allulose 6-phosphate (R09030, EC 5.3.1.6). Catalysed by ribose 5-phosphate isomerase B: RUM_07990.
  Glutaminyl-tRNA <=> L-Glutamyl-tRNA(Gln). Glutaminyl-tRNA + L-Glutamate + Orthophosphate + ADP <=> L-Glutamyl-tRNA(Gln) + L-Glutamine + ATP + H2O (R03905, EC 6.3.5.7). Catalysed by aspartyl-tRNA(Asn)/glutamyl-tRNA(Gln) amidotransferase subunit A: RUM_23860; aspartyl-tRNA(Asn)/glutamyl-tRNA(Gln) amidotransferase subunit B: RUM_23850; aspartyl-tRNA(Asn)/glutamyl-tRNA(Gln) amidotransferase subunit C: RUM_23870.
  2',3'-Cyclic CMP <=> 3'-CMP. 2',3'-Cyclic CMP + H2O <=> 3'-CMP (R03929, EC 3.1.4.16). Catalysed by 2',3'-cyclic-nucleotide 2'-phosphodiesterase: RUM_02380.
  3'-CMP <=> Cytidine. 3'-CMP + H2O <=> Cytidine + Orthophosphate (R02370, EC 3.1.3.6). Catalysed by 5'/3'-nucleotidase: RUM_20660.
  alpha-D-Galactosyl-(1->4)-beta-D-galactosyl-(1->4)-beta-D-glucosyl-(1<->1)-ceramide <=> Lactosylceramide. alpha-D-Galactosyl-(1->4)-beta-D-galactosyl-(1->4)-beta-D-glucosyl-(1<->1)-ceramide + H2O <=> D-Galactose + Lactosylceramide (R03618, EC 3.2.1.22). Catalysed by alpha-galactosidase: RUM_03230, RUM_10930.
  Selenohomocysteine <=> L-Selenomethionine. Selenohomocysteine + 5-Methyltetrahydropteroyltri-L-glutamate <=> L-Selenomethionine + Tetrahydropteroyltri-L-glutamate (R09365, EC 2.1.1.13). Catalysed by 5-methyltetrahydrofolate--homocysteine methyltransferase: RUM_22270.
  L-Selenomethionine <=> Selenomethionyl-tRNA(Met). ATP + L-Selenomethionine + tRNA(Met) <=> AMP + Diphosphate + Selenomethionyl-tRNA(Met) (R04773, EC 6.1.1.10). Catalysed by methionyl-tRNA synthetase: RUM_23150.
  2',3'-Cyclic GMP <=> Guanosine 3'-phosphate. 2',3'-Cyclic GMP + H2O <=> Guanosine 3'-phosphate (R05135, EC 3.1.4.16). Catalysed by 2',3'-cyclic-nucleotide 2'-phosphodiesterase: RUM_02380.
  Guanosine 3'-phosphate <=> Guanosine. Guanosine 3'-phosphate + H2O <=> Guanosine + Orthophosphate (R02148, EC 3.1.3.6). Catalysed by 5'/3'-nucleotidase: RUM_20660.
  trans-3-Chloroallyl aldehyde <=> trans-3-Chloro-2-propene-1-ol. trans-3-Chloro-2-propene-1-ol + NAD+ <=> trans-3-Chloroallyl aldehyde + NADH + H+ (R05233, EC 1.1.1.1). Catalysed by acetaldehyde dehydrogenase / alcohol dehydrogenase: RUM_00890.
  cis-3-Chloroallyl aldehyde <=> cis-3-Chloro-2-propene-1-ol. cis-3-Chloro-2-propene-1-ol + NAD+ <=> cis-3-Chloroallyl aldehyde + NADH + H+ (R05234, EC 1.1.1.1). Catalysed by acetaldehyde dehydrogenase / alcohol dehydrogenase: RUM_00890.
  Linamarin <=> Acetone cyanohydrin. Linamarin + H2O <=> Acetone cyanohydrin + beta-D-Glucose (R10040, EC 3.2.1.21). Catalysed by beta-glucosidase: RUM_19200; beta-glucosidase: RUM_10120.
  (S)-2-Aminobutanoate <=> 2-Oxobutanoate. (S)-2-Aminobutanoate + 2-Oxoglutarate <=> 2-Oxobutanoate + L-Glutamate (R10991, EC 2.6.1.42). Catalysed by branched-chain amino acid aminotransferase: RUM_01960.
  Acyl-[acyl-carrier protein] <=> Acyl phosphate. Acyl-[acyl-carrier protein] + Orthophosphate <=> Acyl phosphate + Acyl-carrier protein (R12240, EC 2.3.1.274). Catalysed by phosphate acyltransferase: RUM_12920.
  Daidzin <=> Daidzein. Daidzin + H2O <=> Daidzein + beta-D-Glucose (R13051, EC 3.2.1.21). Catalysed by beta-glucosidase: RUM_19200; beta-glucosidase: RUM_10120.
  Acyl-[acyl-carrier protein] + Malonyl-[acyl-carrier protein] <=> 3-Oxoacyl-[acyl-carrier protein] + CO2 + Acyl-carrier protein (R02768, EC 2.3.1.179). Catalysed by 3-oxoacyl-[acyl-carrier-protein] synthase II: RUM_00710, RUM_23560.

Other genes on the map
  RUM_09550: heparosan-N-sulfate-glucuronate 5-epimerase [K01793; EC 5.1.3.17]
  RUM_21370: Vacuolar (H+)-ATPase G subunit. [K02107]
  RUM_07290: F0F1-type ATP synthase, subunit a [K02108]
  RUM_07310: ATP synthase, F0 subunit b [K02109]
  RUM_07300: ATP synthase F0 subcomplex C subunit [K02110]
  RUM_07330: ATP synthase F1 subcomplex alpha subunit [K02111; EC 7.1.2.2, 7.2.2.1]
  RUM_07350: ATP synthase F1 subcomplex beta subunit [K02112; EC 7.1.2.2, 7.2.2.1]
  RUM_07320: ATP synthase, F1 delta subunit [K02113]
  RUM_07360: ATP synthase, F1 epsilon subunit (delta in mitochondria) [K02114]
  RUM_07340: ATP synthase F1 subcomplex gamma subunit [K02115]
  RUM_21440: Archaeal/vacuolar-type H+-ATPase subunit B [K02118]
  RUM_21450: H(+)-transporting ATP synthase, vacuolar type, subunit D [K02120]
  RUM_21420: ATP synthase (E/31 kDa) subunit. [K02121]
  RUM_21410: Archaeal/vacuolar-type H+-ATPase subunit F [K02122]
  RUM_21390: Archaeal/vacuolar-type H+-ATPase subunit I [K02123]
  RUM_21400: ATP synthase subunit C. [K02124]
  RUM_04860: penicillin-binding protein 1A [K05366; EC 2.4.99.28, 3.4.16.4]
  RUM_04810: D-alanyl-D-alanine carboxypeptidase [K07258; EC 3.4.16.4]
  RUM_18370: D-alanyl-D-alanine carboxypeptidase [K07260; EC 3.4.17.14]
  RUM_19820: D-alanyl-D-alanine carboxypeptidase [K07260; EC 3.4.17.14]

Modules complete in this genome
  Lysine biosynthesis, DAP aminotransferase pathway, aspartate => lysine (M00527)
  Tryptophan biosynthesis, chorismate => tryptophan (M00023)
  Histidine biosynthesis, PRPP => histidine (M00026)
  Ornithine biosynthesis, glutamate => ornithine (M00028)
  C1-unit interconversion, prokaryotes (M00140)
  Citrate cycle, first carbon oxidation, oxaloacetate => 2-oxoglutarate (M00010)
  Glycolysis, core module involving three-carbon compounds (M00002)
  PRPP biosynthesis, ribose-5P => PRPP (M00005)
  Glycolysis (Embden-Meyerhof pathway), glucose => pyruvate (M00001)
  F-type ATPase, prokaryotes and chloroplasts (M00157)
  Fatty acid biosynthesis, elongation (M00083)
  Pyruvate oxidation, pyruvate => acetyl-CoA (M00307)
  Phosphatidylcholine (PC) biosynthesis, PE => PC (M00091)
  Phosphatidylethanolamine (PE) biosynthesis, PA => PS => PE (M00093)
  Arginine biosynthesis, ornithine => arginine (M00844)
  dTDP-L-Rha biosynthesis, Glc-1P => dTDP-L-Rha (M00793)
  UDP-GlcNAc biosynthesis, prokaryotes, Fru-6P => UDP-GlcNAc (M00909)
  UDP-MurNAc biosynthesis, Fru-6P => UDP-MurNAc (M00995)
  UDP-GlcA/GalA biosynthesis, UDP-Glc => UDP-GlcA => UDP-GalA (M00999)
  GDP-Man biosynthesis, Fru-6P => GDP-Man (M01000)
  GDP-D-Rha biosynthesis, GDP-Man => GDP-D-Rha (M01018)
